Propanoate metabolism in Escherichia coli KTE4
Subsystem of AGORA2 Escherichia coli KTE4, a genome-scale metabolic model of Escherichia coli KTE4, version 2.01. It holds 16 reactions and 33 genes.

reaction | equation | compartment | EC | gene rule | PMID
2-Hydroxybutyrate:NAD+ Oxidoreductase | 2-Hydroxybutyrate + Nicotinamide adenine dinucleotide <=> 2-Oxobutanoate + proton + Nicotinamide adenine dinucleotide - reduced | cytosol | 1.1.1.27 | WCC_RS04025 | -
2-Oxobutanoate formate lyase | 2-Oxobutanoate + Coenzyme A => Formate + Propanoyl-CoA | cytosol | 2.3.1.54 | (WCC_RS06435 or WCC_RS02250 or WCC_RS01020 or WCC_RS18410) or WCC_RS06435 | -
2-Methylcitrate Synthase | Water + Oxaloacetate + Propanoyl-CoA => 2-methylcitrate(3-) + Coenzyme A + proton | cytosol | 2.3.3.5 | (WCC_RS20470 or WP_001285893.1) or WCC_RS01915 | -
2-methylcitrate dehydratase | 2-methylcitrate(3-) => (Z)-but-2-ene-1,2,3-tricarboxylate + Water | cytosol | 4.2.1.79 | WP_001275885.1 or WCC_RS20465 | -
2-methylisocitrate dehydratase | (Z)-but-2-ene-1,2,3-tricarboxylate + Water => (2S,3R)-3-hydroxybutane-1,2,3-tricarboxylate | cytosol | 4.2.1.99 | - | -
methylisocitrate lyase | (2S,3R)-3-hydroxybutane-1,2,3-tricarboxylate <=> Pyruvate + Succinate | cytosol | 4.1.3.30 | WCC_RS20475 or WP_000052170.1 | -
Malonyl CoA pyruvate carboxytransferase | Malonyl-CoA + Pyruvate <=> Acetyl-CoA + Oxaloacetate | cytosol | - | WCC_RS00270 | -
S 2 Methyl 3 oxopropanoyl CoA pyruvate carboxyltransferase | (S)-methylmalonyl-CoA(5-) + Pyruvate <=> Oxaloacetate + Propanoyl-CoA | cytosol | - | WCC_RS00270 | -
Propanoyl-CoA:acetyl-CoA C-acyltransferase | choloyl-CoA(4-) + Propanoyl-CoA <=> 3alpha,7alpha,12alpha-trihydroxy-24-oxo-5beta-cholestan-26-oyl-CoA(4-) + Coenzyme A | cytosol | - | WP_001350624.1 or WCC_RS20445 | -
Phosphate acetyltransferase | hydrogenphosphate + Propanoyl-CoA => Coenzyme A + Propanoyl phosphate | cytosol | 2.3.1.8 | WP_000584522.1 or WCC_RS11050 or WP_000086709.1 | -
Propionate kinase | ADP + Propanoyl phosphate <=> ATP + Propionate | cytosol | 2.7.2.1 | (WCC_RS00990 or WP_000095707.1 or WCC_RS06430 or WCC_RS11055) or (WCC_RS06430 or WP_001298325.1 or WCC_RS00990) or (WCC_RS00990 or WP_001298325.1 or WCC_RS06430) | -
Acetate Coenzyme A Ligase (ADP-Forming) | ATP + Coenzyme A + Propionate => ADP + hydrogenphosphate + Propanoyl-CoA | cytosol | 6.2.1.13 | (WP_000078225.1 or WCC_RS01520) and (WCC_RS20460 or WP_001513621.1) | -
Acetyl Coenzyme A Synthase (Propionate) | ATP + Coenzyme A + Propionate => AMP + Propanoyl-CoA + Diphosphate | cytosol | 6.2.1.17 | WP_001513621.1 or WCC_RS20460 | -
3-Hydroxypropionate Dehydrogenase | 3-hydroxypropionate + Nicotinamide adenine dinucleotide <=> proton + 3-oxopropanoate + Nicotinamide adenine dinucleotide - reduced | cytosol | 1.1.1.59 | WCC_RS14625 | -
3-Oxopropanoate:NADP+ oxidoreductase (decarboxylating, CoA-acetylating) | Coenzyme A + 3-oxopropanoate + Nicotinamide adenine dinucleotide phosphate <=> proton + Malonyl-CoA + Nicotinamide adenine dinucleotide phosphate - reduced | cytosol | - | WP_000799949.1 or WP_001289178.1 or WCC_RS04910 | -
Acetoacetyl Coenzyme A:Acetate Coa-Transferase | Acetoacetate + ATP + Coenzyme A => Acetoacetyl-CoA + AMP + Diphosphate | cytosol | 6.2.1.16 | unknown gene and (WCC_RS13530 or WP_001295492.1) | -